One subsystem of constrainedNodule_amide (diCenzo-Lab/011_2023_Soybean_FBA), a genome-scale metabolic model of an organism or community that the file does not name: 6 reactions and 5 genes.
The model file names no subsystems; reactions are grouped by the subsystem or pathway that their identifiers have in BiGG, VMH, KEGG or MetaCyc, so a group may be only a fragment of its pathway.

- Bacteroid_fdp + Bacteroid_h2o → Bacteroid_f6p + Bacteroid_pi in the cytosol. Bacteroid_FBP, encoded by Bacteroid_blr4363.
- Bacteroid_f6p + Bacteroid_g3p → Bacteroid_e4p + Bacteroid_h + Bacteroid_xu5p__D in the cytosol. Bacteroid_TKT2, encoded by Bacteroid_blr2169.
- Bacteroid_fdp + Bacteroid_h ⇌ Bacteroid_dhap + Bacteroid_g3p in the cytosol. Bacteroid_FBA, encoded by Bacteroid_bll1521.
- Bacteroid_g3p + Bacteroid_s7p ⇌ Bacteroid_h + Bacteroid_r5p + Bacteroid_xu5p__D in the cytosol. Bacteroid_TKT1, encoded by Bacteroid_blr2169.
- Bacteroid_r5p ⇌ Bacteroid_ru5p__D in the cytosol. Bacteroid_RPI, encoded by Bacteroid_blr3755.
- Bacteroid_3pg + Bacteroid_atp ⇌ Bacteroid_13dpg + Bacteroid_adp in the cytosol. Bacteroid_PGK, encoded by Bacteroid_bll1522.

Subsystem: bja00710